One subsystem of Generated by getModelFromHomology using iCre (pramotec/GSMN_chlamy), a genome-scale metabolic model of an organism or community that the file does not name: 7 reactions and 2 genes.

- trans-4-Hydroxy-L-proline (protein-linked) [cytosol] <-> trans-4-Hydroxy-L-proline (protein-linked) [Golgi Apparatus]. protein-linked hydroxyproline transport (Golgi), no gene assigned. additional rxns from iCre1355 model
- S-Adenosyl-L-homocysteine [cytosol] <-> S-Adenosyl-L-homocysteine [Golgi Apparatus]. S-Adenosylhomocysteine transport, Golgi, no gene assigned. additional rxns from iCre1355 model
- S-Adenosyl-L-methionine [cytosol] <-> S-Adenosyl-L-methionine [Golgi Apparatus]. S-Adenosyl-L-methionine transport (Golgi), no gene assigned. additional rxns from iCre1355 model
- H+ [Golgi Apparatus] <-> H+ [cytosol]. proton transport, Golgi, no gene assigned. additional rxns from iCre1355 model
- UDP-L-arabinose [cytosol] <-> UDP-L-arabinose [Golgi Apparatus]. UDP-arabinose transport (Golgi), no gene assigned. additional rxns from iCre1355 model
- UDP-galactose [cytosol] <-> UDP-galactose [Golgi Apparatus]. UDP-galactose transporter, Golgi, encoded by g5411.t1 or g6909.t1. Included by getModelFromHomology
- H+ [cytosol] + UDP [cytosol] <-> UDP [Golgi Apparatus]. udp intracellular transport, golgi, no gene assigned. additional rxns from iCre1355 model

Subsystem: Transport, Golgi